One subsystem of 1307444.5 (emmamglass/PATHGENN), a genome-scale metabolic model of Fusobacterium hwasookii ChDC F300: 5 reactions and 11 genes.
The model file names no subsystems; reactions are grouped by the subsystem or pathway that their identifiers have in BiGG, VMH, KEGG or MetaCyc, so a group may be only a fragment of its pathway.
Identifiers like fhw:RN87_06115 are KEGG genes, often of other species, which seem to stand in for this genome's matching genes.

1. ethylnitronate:oxygen 2-oxidoreductase (nitrite-forming), EC 1.13.12.16
   Ethylnitronate + O2 + H+ + FMNH2 ⇌ Acetaldehyde + Nitrite + H2O + FMN  (cytosol)
   Genes: fhw:RN87_06115 or abut:Ami103574_14870

2. ammonium-hydroxide:NADP+ oxidoreductase, EC 1.7.1.4
   3 NADH + 4 H+ + Nitrite → NH4OH + H2O + 3 NAD  (cytosol)
   Genes: pasa:BAOM_0512 or ddh:Desde_2608

3. reduced ferredoxin:dinitrogen oxidoreductase (ATP-hydrolysing), EC 1.18.6.1
   N2 + 8 Reducedferredoxin + 16 H2O + 16 ATP ⇌ 8 Oxidizedferredoxin + H2 + 16 ADP + 16 Phosphate + 2 NH3 + 6 H+  (cytosol)
   Genes: fhw:RN87_10125 or taz:TREAZ_1479 or dwd:DSCW_30950

4. ATP:carbamate phosphotransferase, EC 2.7.2.2
   Carbamate + ATP ⇌ ADP + Carbamoylphosphate  (cytosol)
   Genes: fpei:C4N17_05590 or fhw:RN87_05155

5. Hydroxylamine Reductase (Nadh), EC 1.7.1.10, 1.7.99.1
   Hydroxylamine + NADH + 2 H+ → H2O + NAD + NH3  (cytosol)
   Genes: fhw:RN87_06320 or cbac:JI75_07490

Genes: fhw:RN87_06115, abut:Ami103574_14870, fhw:RN87_10125, taz:TREAZ_1479, dwd:DSCW_30950, pasa:BAOM_0512, ddh:Desde_2608, fpei:C4N17_05590, fhw:RN87_05155, fhw:RN87_06320, cbac:JI75_07490

Subsystem: Nitrogen metabolism